Fatty acid metabolism - Paucibacter sp. KCTC 42545
KEGG pathway pkt01212
Organism: Paucibacter sp. KCTC 42545 (Prokaryotes > Bacteria > Betaproteobacteria > Roseateles)
Projected from a reference pathway through KEGG orthologs, so not all of it need apply to this organism.
Only part of this genome's gene assignments is listed here.
Class: Pathway map

Fatty acid biosynthesis, elongation (module M00083, complete in this genome):
(1) Acetyl-[acyl-carrier protein] + Malonyl-[acyl-carrier protein] => Acetoacetyl-[acp]. Acetyl-[acyl-carrier protein] + Malonyl-[acyl-carrier protein] <=> Acetoacetyl-[acp] + CO2 + Acyl-carrier protein (R04355, EC 2.3.1.179). Catalysed by 3-oxoacyl-[acyl-carrier-protein] synthase II: AT984_02310.
(2) Acetoacetyl-[acp] => (3R)-3-Hydroxybutanoyl-[acyl-carrier protein]. (3R)-3-Hydroxybutanoyl-[acyl-carrier protein] + NADP+ <=> Acetoacetyl-[acp] + NADPH + H+ (R04533, EC 1.1.1.100). Catalysed by 3-oxoacyl-[acyl-carrier protein] reductase: fabG (AT984_02300), AT984_09250, AT984_09285, AT984_11120.
(3) (3R)-3-Hydroxybutanoyl-[acyl-carrier protein] => But-2-enoyl-[acyl-carrier protein]. (3R)-3-Hydroxybutanoyl-[acyl-carrier protein] <=> But-2-enoyl-[acyl-carrier protein] + H2O (R04428, EC 4.2.1.59). Catalysed by 3-hydroxyacyl-[acyl-carrier-protein] dehydratase: AT984_12435.
(4) But-2-enoyl-[acyl-carrier protein] => Butyryl-[acp]. Butyryl-[acp] + NAD+ <=> But-2-enoyl-[acyl-carrier protein] + NADH + H+ (R04429, EC 1.3.1.9). Catalysed by enoyl-[acyl-carrier protein] reductase I: AT984_00705, AT984_08645. Alternatively: Butyryl-[acp] + NADP+ <=> But-2-enoyl-[acyl-carrier protein] + NADPH + H+ (R04430, EC 1.3.1.10). Catalysed by enoyl-[acyl-carrier protein] reductase I: AT984_00705, AT984_08645.
(5) Butyryl-[acp] + Malonyl-[acyl-carrier protein] => 3-Oxohexanoyl-[acp]. Butyryl-[acp] + Malonyl-[acyl-carrier protein] <=> 3-Oxohexanoyl-[acp] + CO2 + Acyl-carrier protein (R04952, EC 2.3.1.179). Catalysed by 3-oxoacyl-[acyl-carrier-protein] synthase II: AT984_02310.
(6) 3-Oxohexanoyl-[acp] => (3R)-3-Hydroxyhexanoyl-[acyl-carrier protein]. (3R)-3-Hydroxyhexanoyl-[acyl-carrier protein] + NADP+ <=> 3-Oxohexanoyl-[acp] + NADPH + H+ (R04953, EC 1.1.1.100). Catalysed by 3-oxoacyl-[acyl-carrier protein] reductase: fabG, AT984_09250, AT984_09285, AT984_11120.
(7) (3R)-3-Hydroxyhexanoyl-[acyl-carrier protein] => trans-Hex-2-enoyl-[acp]. (3R)-3-Hydroxyhexanoyl-[acyl-carrier protein] <=> trans-Hex-2-enoyl-[acp] + H2O (R04954, EC 4.2.1.59). Catalysed by 3-hydroxyacyl-[acyl-carrier-protein] dehydratase: AT984_12435.
(8) trans-Hex-2-enoyl-[acp] => Hexanoyl-[acp]. Hexanoyl-[acp] + NAD+ <=> trans-Hex-2-enoyl-[acp] + NADH + H+ (R04955, EC 1.3.1.9). Catalysed by enoyl-[acyl-carrier protein] reductase I: AT984_00705, AT984_08645. Alternatively: Hexanoyl-[acp] + NADP+ <=> trans-Hex-2-enoyl-[acp] + NADPH + H+ (R04956, EC 1.3.1.10). Catalysed by enoyl-[acyl-carrier protein] reductase I: AT984_00705, AT984_08645.
(9) Hexanoyl-[acp] + Malonyl-[acyl-carrier protein] => 3-Oxooctanoyl-[acp]. Hexanoyl-[acp] + Malonyl-[acyl-carrier protein] <=> 3-Oxooctanoyl-[acp] + CO2 + Acyl-carrier protein (R04957, EC 2.3.1.179). Catalysed by 3-oxoacyl-[acyl-carrier-protein] synthase II: AT984_02310.
(10) 3-Oxooctanoyl-[acp] => (3R)-3-Hydroxyoctanoyl-[acyl-carrier protein]. (3R)-3-Hydroxyoctanoyl-[acyl-carrier protein] + NADP+ <=> 3-Oxooctanoyl-[acp] + NADPH + H+ (R04536, EC 1.1.1.100). Catalysed by 3-oxoacyl-[acyl-carrier protein] reductase: fabG, AT984_09250, AT984_09285, AT984_11120.
(11) (3R)-3-Hydroxyoctanoyl-[acyl-carrier protein] => trans-Oct-2-enoyl-[acp]. (3R)-3-Hydroxyoctanoyl-[acyl-carrier protein] <=> trans-Oct-2-enoyl-[acp] + H2O (R04537, EC 4.2.1.59). Catalysed by 3-hydroxyacyl-[acyl-carrier-protein] dehydratase: AT984_12435.
(12) trans-Oct-2-enoyl-[acp] => Octanoyl-[acp]. Octanoyl-[acp] + NAD+ <=> trans-Oct-2-enoyl-[acp] + NADH + H+ (R04958, EC 1.3.1.9). Catalysed by enoyl-[acyl-carrier protein] reductase I: AT984_00705, AT984_08645. Alternatively: Octanoyl-[acp] + NADP+ <=> trans-Oct-2-enoyl-[acp] + NADPH + H+ (R04959, EC 1.3.1.10). Catalysed by enoyl-[acyl-carrier protein] reductase I: AT984_00705, AT984_08645.
(13) Octanoyl-[acp] + Malonyl-[acyl-carrier protein] => 3-Oxodecanoyl-[acp]. Octanoyl-[acp] + Malonyl-[acyl-carrier protein] <=> 3-Oxodecanoyl-[acp] + CO2 + Acyl-carrier protein (R04960, EC 2.3.1.179). Catalysed by 3-oxoacyl-[acyl-carrier-protein] synthase II: AT984_02310.
(14) 3-Oxodecanoyl-[acp] => (3R)-3-Hydroxydecanoyl-[acyl-carrier protein]. (3R)-3-Hydroxydecanoyl-[acyl-carrier protein] + NADP+ <=> 3-Oxodecanoyl-[acp] + NADPH (R04534, EC 1.1.1.100). Catalysed by 3-oxoacyl-[acyl-carrier protein] reductase: fabG, AT984_09250, AT984_09285, AT984_11120.
(15) (3R)-3-Hydroxydecanoyl-[acyl-carrier protein] => trans-Dec-2-enoyl-[acp]. (3R)-3-Hydroxydecanoyl-[acyl-carrier protein] <=> trans-Dec-2-enoyl-[acp] + H2O (R04535, EC 4.2.1.59). Catalysed by 3-hydroxyacyl-[acyl-carrier-protein] dehydratase: AT984_12435.
(16) trans-Dec-2-enoyl-[acp] => Decanoyl-[acp]. Decanoyl-[acp] + NAD+ <=> trans-Dec-2-enoyl-[acp] + NADH + H+ (R04961, EC 1.3.1.9). Catalysed by enoyl-[acyl-carrier protein] reductase I: AT984_00705, AT984_08645. Alternatively: Decanoyl-[acp] + NADP+ <=> trans-Dec-2-enoyl-[acp] + NADPH + H+ (R04962, EC 1.3.1.10). Catalysed by enoyl-[acyl-carrier protein] reductase I: AT984_00705, AT984_08645.
(17) Decanoyl-[acp] + Malonyl-[acyl-carrier protein] => 3-Oxododecanoyl-[acp]. Decanoyl-[acp] + Malonyl-[acyl-carrier protein] <=> 3-Oxododecanoyl-[acp] + CO2 + Acyl-carrier protein (R04963, EC 2.3.1.179). Catalysed by 3-oxoacyl-[acyl-carrier-protein] synthase II: AT984_02310.
(18) 3-Oxododecanoyl-[acp] => (3R)-3-Hydroxydodecanoyl-[acyl-carrier protein]. (3R)-3-Hydroxydodecanoyl-[acyl-carrier protein] + NADP+ <=> 3-Oxododecanoyl-[acp] + NADPH + H+ (R04964, EC 1.1.1.100). Catalysed by 3-oxoacyl-[acyl-carrier protein] reductase: fabG, AT984_09250, AT984_09285, AT984_11120.
(19) (3R)-3-Hydroxydodecanoyl-[acyl-carrier protein] => trans-Dodec-2-enoyl-[acp]. (3R)-3-Hydroxydodecanoyl-[acyl-carrier protein] <=> trans-Dodec-2-enoyl-[acp] + H2O (R04965, EC 4.2.1.59). Catalysed by 3-hydroxyacyl-[acyl-carrier-protein] dehydratase: AT984_12435.
(20) trans-Dodec-2-enoyl-[acp] => Dodecanoyl-[acyl-carrier protein]. Dodecanoyl-[acyl-carrier protein] + NAD+ <=> trans-Dodec-2-enoyl-[acp] + NADH + H+ (R04724, EC 1.3.1.9). Catalysed by enoyl-[acyl-carrier protein] reductase I: AT984_00705, AT984_08645. Alternatively: Dodecanoyl-[acyl-carrier protein] + NADP+ <=> trans-Dodec-2-enoyl-[acp] + NADPH + H+ (R04725, EC 1.3.1.10). Catalysed by enoyl-[acyl-carrier protein] reductase I: AT984_00705, AT984_08645.
(21) Dodecanoyl-[acyl-carrier protein] + Malonyl-[acyl-carrier protein] => 3-Oxotetradecanoyl-[acp]. Dodecanoyl-[acyl-carrier protein] + Malonyl-[acyl-carrier protein] <=> 3-Oxotetradecanoyl-[acp] + CO2 + Acyl-carrier protein (R04726, EC 2.3.1.179). Catalysed by 3-oxoacyl-[acyl-carrier-protein] synthase II: AT984_02310.
(22) 3-Oxotetradecanoyl-[acp] => (3R)-3-Hydroxytetradecanoyl-[acyl-carrier protein]. (3R)-3-Hydroxytetradecanoyl-[acyl-carrier protein] + NADP+ <=> 3-Oxotetradecanoyl-[acp] + NADPH + H+ (R04566, EC 1.1.1.100). Catalysed by 3-oxoacyl-[acyl-carrier protein] reductase: fabG, AT984_09250, AT984_09285, AT984_11120.
(23) (3R)-3-Hydroxytetradecanoyl-[acyl-carrier protein] => trans-Tetradec-2-enoyl-[acp]. (3R)-3-Hydroxytetradecanoyl-[acyl-carrier protein] <=> trans-Tetradec-2-enoyl-[acp] + H2O (R04568, EC 4.2.1.59). Catalysed by 3-hydroxyacyl-[acyl-carrier-protein] dehydratase: AT984_12435.
(24) trans-Tetradec-2-enoyl-[acp] => Tetradecanoyl-[acp]. Tetradecanoyl-[acp] + NAD+ <=> trans-Tetradec-2-enoyl-[acp] + NADH + H+ (R04966, EC 1.3.1.9). Catalysed by enoyl-[acyl-carrier protein] reductase I: AT984_00705, AT984_08645. Alternatively: Tetradecanoyl-[acp] + NADP+ <=> trans-Tetradec-2-enoyl-[acp] + NADPH + H+ (R04967, EC 1.3.1.10). Catalysed by enoyl-[acyl-carrier protein] reductase I: AT984_00705, AT984_08645.
(25) Tetradecanoyl-[acp] + Malonyl-[acyl-carrier protein] => 3-Oxohexadecanoyl-[acp]. Tetradecanoyl-[acp] + Malonyl-[acyl-carrier protein] <=> 3-Oxohexadecanoyl-[acp] + CO2 + Acyl-carrier protein (R04968, EC 2.3.1.179). Catalysed by 3-oxoacyl-[acyl-carrier-protein] synthase II: AT984_02310.
(26) 3-Oxohexadecanoyl-[acp] => (3R)-3-Hydroxypalmitoyl-[acyl-carrier protein]. (3R)-3-Hydroxypalmitoyl-[acyl-carrier protein] + NADP+ <=> 3-Oxohexadecanoyl-[acp] + NADPH + H+ (R04543, EC 1.1.1.100). Catalysed by 3-oxoacyl-[acyl-carrier protein] reductase: fabG, AT984_09250, AT984_09285, AT984_11120.
(27) (3R)-3-Hydroxypalmitoyl-[acyl-carrier protein] => trans-Hexadec-2-enoyl-[acp]. (3R)-3-Hydroxypalmitoyl-[acyl-carrier protein] <=> trans-Hexadec-2-enoyl-[acp] + H2O (R04544, EC 4.2.1.59). Catalysed by 3-hydroxyacyl-[acyl-carrier-protein] dehydratase: AT984_12435.
(28) trans-Hexadec-2-enoyl-[acp] => Hexadecanoyl-[acp]. Hexadecanoyl-[acp] + NAD+ <=> trans-Hexadec-2-enoyl-[acp] + NADH + H+ (R04969, EC 1.3.1.9). Catalysed by enoyl-[acyl-carrier protein] reductase I: AT984_00705, AT984_08645. Alternatively: Hexadecanoyl-[acp] + NADP+ <=> trans-Hexadec-2-enoyl-[acp] + NADPH + H+ (R04970, EC 1.3.1.10). Catalysed by enoyl-[acyl-carrier protein] reductase I: AT984_00705, AT984_08645.

beta-Oxidation (module M00087, complete in this genome):
(1) Palmitoyl-CoA => trans-Hexadec-2-enoyl-CoA. Palmitoyl-CoA + FAD <=> trans-Hexadec-2-enoyl-CoA + FADH2 (R01279, EC 1.3.8.7). Catalysed by acyl-CoA dehydrogenase: AT984_10485, AT984_15330, AT984_17985.
(2) trans-Hexadec-2-enoyl-CoA <=> (S)-3-Hydroxyhexadecanoyl-CoA. (S)-3-Hydroxyhexadecanoyl-CoA <=> trans-Hexadec-2-enoyl-CoA + H2O (R04738, EC 4.2.1.17). Catalysed by enoyl-CoA hydratase: AT984_02035; 3-hydroxyacyl-CoA dehydrogenase / enoyl-CoA hydratase / 3-hydroxybutyryl-CoA epimerase: AT984_15340.
(3) (S)-3-Hydroxyhexadecanoyl-CoA <=> 3-Oxopalmitoyl-CoA. (S)-3-Hydroxyhexadecanoyl-CoA + NAD+ <=> 3-Oxopalmitoyl-CoA + NADH + H+ (R04737, EC 1.1.1.35). Catalysed by 3-hydroxyacyl-CoA dehydrogenase / enoyl-CoA hydratase / 3-hydroxybutyryl-CoA epimerase: AT984_15340; 3-hydroxyacyl-CoA dehydrogenase: AT984_03255, AT984_14700.
(4) 3-Oxopalmitoyl-CoA <=> Tetradecanoyl-CoA + Acetyl-CoA. Tetradecanoyl-CoA + Acetyl-CoA <=> CoA + 3-Oxopalmitoyl-CoA (R03991, EC 2.3.1.16). Catalysed by acetyl-CoA acyltransferase: AT984_03260, AT984_14695.
(5) Tetradecanoyl-CoA => trans-Tetradec-2-enoyl-CoA. Tetradecanoyl-CoA + FAD <=> trans-Tetradec-2-enoyl-CoA + FADH2 (R03990, EC 1.3.8.7). Catalysed by acyl-CoA dehydrogenase: AT984_10485, AT984_15330, AT984_17985.
(6) trans-Tetradec-2-enoyl-CoA <=> (S)-3-Hydroxytetradecanoyl-CoA. (S)-3-Hydroxytetradecanoyl-CoA <=> trans-Tetradec-2-enoyl-CoA + H2O (R04740, EC 4.2.1.17). Catalysed by enoyl-CoA hydratase: AT984_02035; 3-hydroxyacyl-CoA dehydrogenase / enoyl-CoA hydratase / 3-hydroxybutyryl-CoA epimerase: AT984_15340.
(7) (S)-3-Hydroxytetradecanoyl-CoA <=> 3-Oxotetradecanoyl-CoA. (S)-3-Hydroxytetradecanoyl-CoA + NAD+ <=> 3-Oxotetradecanoyl-CoA + NADH (R04739, EC 1.1.1.35). Catalysed by 3-hydroxyacyl-CoA dehydrogenase / enoyl-CoA hydratase / 3-hydroxybutyryl-CoA epimerase: AT984_15340; 3-hydroxyacyl-CoA dehydrogenase: AT984_03255, AT984_14700.
(8) 3-Oxotetradecanoyl-CoA <=> Lauroyl-CoA + Acetyl-CoA. Lauroyl-CoA + Acetyl-CoA <=> CoA + 3-Oxotetradecanoyl-CoA (R03858, EC 2.3.1.16). Catalysed by acetyl-CoA acyltransferase: AT984_03260, AT984_14695.
(9) Lauroyl-CoA => 2-trans-Dodecenoyl-CoA. Lauroyl-CoA + FAD <=> 2-trans-Dodecenoyl-CoA + FADH2 (R03857, EC 1.3.8.7). Catalysed by acyl-CoA dehydrogenase: AT984_10485, AT984_15330, AT984_17985.
(10) 2-trans-Dodecenoyl-CoA <=> (S)-3-Hydroxydodecanoyl-CoA. (S)-3-Hydroxydodecanoyl-CoA <=> 2-trans-Dodecenoyl-CoA + H2O (R04170, EC 4.2.1.17). Catalysed by enoyl-CoA hydratase: AT984_02035; 3-hydroxyacyl-CoA dehydrogenase / enoyl-CoA hydratase / 3-hydroxybutyryl-CoA epimerase: AT984_15340.
(11) (S)-3-Hydroxydodecanoyl-CoA <=> 3-Oxododecanoyl-CoA. (S)-3-Hydroxydodecanoyl-CoA + NAD+ <=> 3-Oxododecanoyl-CoA + NADH + H+ (R04741, EC 1.1.1.35). Catalysed by 3-hydroxyacyl-CoA dehydrogenase / enoyl-CoA hydratase / 3-hydroxybutyryl-CoA epimerase: AT984_15340; 3-hydroxyacyl-CoA dehydrogenase: AT984_03255, AT984_14700.
(12) 3-Oxododecanoyl-CoA <=> Decanoyl-CoA + Acetyl-CoA. Decanoyl-CoA + Acetyl-CoA <=> CoA + 3-Oxododecanoyl-CoA (R04742, EC 2.3.1.16). Catalysed by acetyl-CoA acyltransferase: AT984_03260, AT984_14695.
(13) Decanoyl-CoA => trans-Dec-2-enoyl-CoA. Decanoyl-CoA + FAD <=> trans-Dec-2-enoyl-CoA + FADH2 (R04754, EC 1.3.8.7). Catalysed by acyl-CoA dehydrogenase: AT984_10485, AT984_15330, AT984_17985.
(14) trans-Dec-2-enoyl-CoA <=> (S)-Hydroxydecanoyl-CoA. (S)-Hydroxydecanoyl-CoA <=> trans-Dec-2-enoyl-CoA + H2O (R04744, EC 4.2.1.17). Catalysed by enoyl-CoA hydratase: AT984_02035; 3-hydroxyacyl-CoA dehydrogenase / enoyl-CoA hydratase / 3-hydroxybutyryl-CoA epimerase: AT984_15340.
(15) (S)-Hydroxydecanoyl-CoA <=> 3-Oxodecanoyl-CoA. (S)-Hydroxydecanoyl-CoA + NAD+ <=> 3-Oxodecanoyl-CoA + NADH + H+ (R04743, EC 1.1.1.35). Catalysed by 3-hydroxyacyl-CoA dehydrogenase: AT984_03255, AT984_14700.
(16) 3-Oxodecanoyl-CoA <=> Octanoyl-CoA + Acetyl-CoA. Octanoyl-CoA + Acetyl-CoA <=> CoA + 3-Oxodecanoyl-CoA (R03778, EC 2.3.1.16). Catalysed by acetyl-CoA acyltransferase: AT984_03260, AT984_14695.
(17) Octanoyl-CoA => trans-Oct-2-enoyl-CoA. Octanoyl-CoA + FAD <=> trans-Oct-2-enoyl-CoA + FADH2 (R03777, EC 1.3.8.7). Catalysed by acyl-CoA dehydrogenase: AT984_10485, AT984_15330, AT984_17985.
(18) trans-Oct-2-enoyl-CoA <=> (S)-3-Hydroxyoctanoyl-CoA. (S)-3-Hydroxyoctanoyl-CoA <=> trans-Oct-2-enoyl-CoA + H2O (R04746, EC 4.2.1.17). Catalysed by enoyl-CoA hydratase: AT984_02035; 3-hydroxyacyl-CoA dehydrogenase / enoyl-CoA hydratase / 3-hydroxybutyryl-CoA epimerase: AT984_15340.
(19) (S)-3-Hydroxyoctanoyl-CoA <=> 3-Oxooctanoyl-CoA. (S)-3-Hydroxyoctanoyl-CoA + NAD+ <=> 3-Oxooctanoyl-CoA + NADH + H+ (R04745, EC 1.1.1.35). Catalysed by 3-hydroxyacyl-CoA dehydrogenase / enoyl-CoA hydratase / 3-hydroxybutyryl-CoA epimerase: AT984_15340; 3-hydroxyacyl-CoA dehydrogenase: AT984_03255, AT984_14700.
(20) 3-Oxooctanoyl-CoA <=> Hexanoyl-CoA + Acetyl-CoA. Hexanoyl-CoA + Acetyl-CoA <=> CoA + 3-Oxooctanoyl-CoA (R04747, EC 2.3.1.16). Catalysed by acetyl-CoA acyltransferase: AT984_03260, AT984_14695.
(21) Hexanoyl-CoA => trans-Hex-2-enoyl-CoA. Hexanoyl-CoA + FAD <=> trans-Hex-2-enoyl-CoA + FADH2 (R04751, EC 1.3.8.1, 1.3.8.7). Catalysed by butyryl-CoA dehydrogenase: AT984_01100; acyl-CoA dehydrogenase: AT984_10485, AT984_15330, AT984_17985.
(22) trans-Hex-2-enoyl-CoA <=> (S)-Hydroxyhexanoyl-CoA. (S)-Hydroxyhexanoyl-CoA <=> trans-Hex-2-enoyl-CoA + H2O (R04749, EC 4.2.1.17). Catalysed by enoyl-CoA hydratase: AT984_02035; 3-hydroxyacyl-CoA dehydrogenase / enoyl-CoA hydratase / 3-hydroxybutyryl-CoA epimerase: AT984_15340.
(23) (S)-Hydroxyhexanoyl-CoA <=> 3-Oxohexanoyl-CoA. (S)-Hydroxyhexanoyl-CoA + NAD+ <=> 3-Oxohexanoyl-CoA + NADH + H+ (R04748, EC 1.1.1.35). Catalysed by 3-hydroxyacyl-CoA dehydrogenase / enoyl-CoA hydratase / 3-hydroxybutyryl-CoA epimerase: AT984_15340; 3-hydroxyacyl-CoA dehydrogenase: AT984_03255, AT984_14700.
(24) 3-Oxohexanoyl-CoA <=> Butanoyl-CoA + Acetyl-CoA. Acetyl-CoA + Butanoyl-CoA <=> CoA + 3-Oxohexanoyl-CoA (R01177, EC 2.3.1.16, 2.3.1.9). Catalysed by acetyl-CoA C-acetyltransferase: AT984_01000, AT984_03040, AT984_03260, AT984_15335; acetyl-CoA acyltransferase: AT984_03260, AT984_14695.
(25) Butanoyl-CoA <=> Crotonoyl-CoA. Butanoyl-CoA + FAD <=> FADH2 + Crotonoyl-CoA (R01175, EC 1.3.8.1, 1.3.8.7). Catalysed by butyryl-CoA dehydrogenase: AT984_01100; acyl-CoA dehydrogenase: AT984_10485, AT984_15330, AT984_17985.
(26) Crotonoyl-CoA <=> (S)-3-Hydroxybutanoyl-CoA. (S)-3-Hydroxybutanoyl-CoA <=> Crotonoyl-CoA + H2O (R03026, EC 4.2.1.17). Catalysed by enoyl-CoA hydratase: AT984_02035; 3-hydroxyacyl-CoA dehydrogenase / enoyl-CoA hydratase / 3-hydroxybutyryl-CoA epimerase: AT984_15340.
(27) (S)-3-Hydroxybutanoyl-CoA <=> Acetoacetyl-CoA. (S)-3-Hydroxybutanoyl-CoA + NAD+ <=> Acetoacetyl-CoA + NADH + H+ (R01975, EC 1.1.1.35). Catalysed by 3-hydroxyacyl-CoA dehydrogenase / enoyl-CoA hydratase / 3-hydroxybutyryl-CoA epimerase: AT984_15340; 3-hydroxyacyl-CoA dehydrogenase: AT984_03255, AT984_14700.
(28) Acetoacetyl-CoA <=> Acetyl-CoA. 2 Acetyl-CoA <=> CoA + Acetoacetyl-CoA (R00238, EC 2.3.1.16, 2.3.1.9). Catalysed by acetyl-CoA C-acetyltransferase: AT984_01000, AT984_03040, AT984_03260, AT984_15335; acetyl-CoA acyltransferase: AT984_03260, AT984_14695.

Fatty acid biosynthesis, initiation (module M00082, complete in this genome):
(1) Acetyl-CoA => Malonyl-CoA. ATP + Acetyl-CoA + HCO3- <=> ADP + Orthophosphate + Malonyl-CoA (R00742, EC 6.4.1.2). Catalysed by acetyl-CoA carboxylase, biotin carboxylase subunit: AT984_14310; acetyl-CoA carboxylase carboxyl transferase subunit alpha: AT984_11275; acetyl-CoA carboxylase carboxyl transferase subunit beta: AT984_09055; acetyl-CoA carboxylase biotin carboxyl carrier protein: AT984_14305.
(2) Malonyl-CoA => Malonyl-[acyl-carrier protein]. Malonyl-CoA + Acyl-carrier protein <=> CoA + Malonyl-[acyl-carrier protein] (R01626, EC 2.3.1.39). Catalysed by [acyl-carrier-protein] S-malonyltransferase: AT984_02295.
(3) From the substrate of step 1: Acetyl-CoA => Acetyl-[acyl-carrier protein]. Reaction R01624.
(4) Acetyl-[acyl-carrier protein] + Malonyl-[acyl-carrier protein] => Acetoacetyl-[acp]. Reaction R04355 (AT984_02310), as in step 1 of module M00083.
  Alternative to steps 3-4: Acetyl-CoA + Malonyl-[acyl-carrier protein] => Acetoacetyl-[acp]. Acetyl-CoA + Malonyl-[acyl-carrier protein] <=> Acetoacetyl-[acp] + CoA + CO2 (R10707, EC 2.3.1.180). Catalysed by 3-oxoacyl-[acyl-carrier-protein] synthase III: AT984_02290, AT984_09240.

Further reactions:
  Hexadecanoic acid => Palmitoyl-CoA. ATP + Hexadecanoic acid + CoA <=> AMP + Palmitoyl-CoA + Diphosphate (R01280, EC 6.2.1.3). Catalysed by long-chain-fatty-acid---CoA ligase: AT984_00025, AT984_13980, AT984_14380, AT984_17090, AT984_17945, AT984_20225.
  Hexadecanoyl-[acp] => 3-Oxostearoyl-[acp]. Hexadecanoyl-[acp] + Malonyl-[acyl-carrier protein] <=> 3-Oxostearoyl-[acp] + Acyl-carrier protein + CO2 (R07762, EC 2.3.1.179). Catalysed by 3-oxoacyl-[acyl-carrier-protein] synthase II: AT984_02310.
  3-Oxostearoyl-[acp] => (3R)-3-Hydroxyoctadecanoyl-[acyl-carrier protein]. 3-Oxostearoyl-[acp] + NADPH + H+ <=> (3R)-3-Hydroxyoctadecanoyl-[acyl-carrier protein] + NADP+ (R07763, EC 1.1.1.100). Catalysed by 3-oxoacyl-[acyl-carrier protein] reductase: fabG, AT984_09250, AT984_09285, AT984_11120.
  (3R)-3-Hydroxyoctadecanoyl-[acyl-carrier protein] => (2E)-Octadecenoyl-[acp]. (3R)-3-Hydroxyoctadecanoyl-[acyl-carrier protein] <=> (2E)-Octadecenoyl-[acp] + H2O (R07764, EC 2.3.1.-, 4.2.1.-). Catalysed by 3-hydroxyacyl-[acyl-carrier-protein] dehydratase: AT984_12435.
  (2E)-Octadecenoyl-[acp] => Octadecanoyl-[acyl-carrier protein]. (2E)-Octadecenoyl-[acp] + NADH + H+ <=> Octadecanoyl-[acyl-carrier protein] + NAD+ (R07765, EC 1.3.1.9). Catalysed by enoyl-[acyl-carrier protein] reductase I: AT984_00705, AT984_08645.
  Links Stearoyl-CoA and Oleoyl-CoA. Stearoyl-CoA + 2 Ferrocytochrome b5 + Oxygen + 2 H+ <=> Oleoyl-CoA + 2 Ferricytochrome b5 + 2 H2O (R02222, EC 1.14.19.1). Catalysed by stearoyl-CoA desaturase (Delta-9 desaturase): AT984_09810.

Modules complete in this genome:
  beta-Oxidation, acyl-CoA synthesis (M00086)
  Fatty acid biosynthesis, initiation (M00082)
  Fatty acid biosynthesis, elongation (M00083)
  beta-Oxidation (M00087)

Related pathways:
  Citrate cycle (TCA cycle)
